AGORA2 Shigella flexneri K 315: genome-scale metabolic model of Shigella flexneri K 315 (version 2.01)
AGORA2 reconstructs the metabolism of human-associated microbes: drafts from KBase/ModelSEED refined with the DEMETER pipeline (Heinken et al. 2023, PMID 36658342).

The model has 2912 reactions, 2445 metabolites and 827 genes. Metabolites by compartment: cytosol 1429, extracellular space 508, periplasm 508.

Subsystems (reactions, genes):
- Transport, periplasmatic: 1034, 0
- Exchange/demand reaction: 525, 97
- Glycerophospholipid metabolism: 190, 26
- Drug metabolism: 180, 2
- Fatty acid synthesis: 127, 8
- Nucleotide interconversion: 74, 45
- Cell wall biosynthesis: 36, 25
- Reactions with no subsystem: 35, 10
- Arginine and proline metabolism: 33, 26
- Glycolysis/gluconeogenesis: 30, 37
- Lipopolysaccharide biosynthesis: 30, 18
- Valine, leucine, and isoleucine metabolism: 29, 27
- Citric acid cycle: 25, 36
- Ubiquinone and other terpenoid-quinone biosynthesis: 24, 17
- Folate metabolism: 24, 19
- Pentose phosphate pathway: 24, 20
- Pyrimidine synthesis: 23, 17
- Pyruvate metabolism: 22, 30
- Methionine and cysteine metabolism: 20, 22
- Peptide metabolism: 18, 8
- NAD metabolism: 18, 19
- Biotin metabolism: 17, 8
- Vitamin B12 metabolism: 16, 10
- Glycine, serine, alanine, and threonine metabolism: 16, 22
- Terpenoid backbone biosynthesis: 15, 9
- Tyrosine metabolism: 14, 14
- Vitamin B2 metabolism: 14, 15
- Phenylalanine metabolism: 14, 21
- Fructose and mannose metabolism: 14, 15
- Vitamin B6 metabolism: 13, 14
- Aminosugar metabolism: 13, 12
- Purine synthesis: 13, 12
- Starch and sucrose metabolism: 13, 9
- Pentose and glucuronate interconversions: 12, 12
- Thiamine metabolism: 12, 13
- Histidine metabolism: 12, 9
- Glutamate metabolism: 11, 16
- CoA synthesis: 11, 9
- Lysine metabolism: 10, 11
- Purine catabolism: 10, 10
- Alanine and aspartate metabolism: 10, 14
- Pyrimidine catabolism: 10, 7
- Glyoxylate and dicarboxylate metabolism: 10, 17
- Tryptophan metabolism: 9, 12
- Heme synthesis: 9, 8
- Glutathione metabolism: 8, 13
- Fatty acid oxidation: 8, 6
- Urea cycle: 7, 12
- Sulfur metabolism: 7, 9
- Propanoate metabolism: 6, 11
- Galactose metabolism: 6, 7
- Ascorbate and aldarate metabolism: 5, 3
- Butanoate metabolism: 5, 5
- Nucleotide salvage pathway: 4, 4
- Cholesterol metabolism: 4, 3
- Unassigned: 4, 2
- Others: 3, 3
- Tetrahydrobiopterin metabolism: 3, 2
- Inositol phosphate metabolism: 3, 1
- Aminobenzoate degradation: 2, 2
- Biosynthesis of siderophore group nonribosomal peptides: 2, 2
- Nucleotide sugar metabolism: 2, 4
- tRNA Charging: 2, 2
- Nitrogen metabolism: 2, 1
- ROS detoxification: 2, 4
- Carbon fixation pathways in prokaryotes: 1, 1
- Beta-alanine metabolism: 1, 1
- Transport, extracellular: 1, 0
- Miscellaneous: 1, 1
- Squalene and cholesterol synthesis: 1, 1
- Oxidative phosphorylation: 1, 1
- Lipoate metabolism: 1, 2
- Selenoamino acid metabolism: 1, 1